trehalose biosynthesis II in an organism or community that the file does not name
Subsystem of Mada106 (Talon-Jost/SynCom), a genome-scale metabolic model of an organism or community that the file does not name. It holds 6 reactions.

reaction | equation | compartment | EC | gene rule | PMID
Trehalose-6-phosphate phosphohydrolase | H2O + Trehalose 6-phosphate → Phosphate + TRHL | cytosol | 3.1.3.12 | - | -
6-O-mycolyl-trehalose-6-phosphatase | H2O + 6-O-mycolyl-trehalose-6-phosphate-c0 → Phosphate + alpha,alpha'-Trehalose 6-mycolate | cytosol | 3.1.3.12 | - | -
6-O-cis-methoxy-mycolyl-trehalose-6-phosphatase | H2O + 6-O-cis-methoxy-mycolyl-trehalose 6-phosphate → Phosphate + trehalose-cis-methoxy-mono-mycolate | cytosol | 3.1.3.12 | - | -
6-O-trans-methoxy-mycolyl-trehalose-6-phosphatase | H2O + 6-O-trans-methoxy-mycolyl-trehalose 6-phosphate → Phosphate + trehalose-trans-methoxy-mono-mycolate | cytosol | 3.1.3.12 | - | -
6-O-cis-keto-mycolyl-trehalose-6-phosphatase | H2O + 6-O-cis-keto-mycolyl-trehalose 6-phosphate → Phosphate + trehalose-cis-keto-mono-mycolate | cytosol | 3.1.3.12 | - | -
6-O-trans-keto-mycolyl-trehalose-6-phosphatase | H2O + 6-O-trans-keto-mycolyl-trehalose 6-phosphate → Phosphate + trehalose-trans-keto-mono-mycolate | cytosol | 3.1.3.12 | - | -